One subsystem of model_modified (SysBioChalmers/EnzymeConstrained_humanModels), a genome-scale metabolic model of Homo sapiens: 67 reactions and 70 genes.

reaction | equation | compartment | EC | gene rule | PMID
HMR_4030 | ADP + CTP <=> ATP + CDP | mitochondria | 2.7.4.6 | NME1-NME2 or NME3 or NME4 or NME5 or NME7 or NME6 or NME1 or NME2 | 132087
HMR_4670 | ADP + dCTP <=> ATP + dCDP | cytosol | 2.7.4.6 | NME1-NME2 or NME3 or NME4 or NME5 or NME7 or NME6 or NME1 or NME2 | 11768308, 2546816, 2832402
HMR_4512 | ADP + dCDP <=> ATP + dCMP | cytosol | 2.7.4.14 | CMPK1 | 10462544, 11912132
HMR_4510 | dCMP + H2O => deoxycytidine + Pi | cytosol | 3.1.3.5 | ACP3 or NT5C2 or NT5C1A or NT5C3A or NT5C or NT5E or NT5C3B or RBAK or NT5C1B or NT5M | 11690631, 17405878, 6284244, 7999131
HMR_4513 | ATP + deoxycytidine => ADP + dCMP + H+ | cytosol | 2.7.1.74 | DCK | 12036920, 1657002, 213049, 8399394, 9342341, 9593124
HMR_4514 | deoxycytidine + H2O => deoxyuridine + NH3 | cytosol | 3.5.4.14 | CDA | -
HMR_6623 | deoxyuridine + dGTP => dGDP + dUMP + H+ | cytosol | 2.7.1.21 | TK1 | 11812127
HMR_4642 | dUMP + H2O => deoxyuridine + Pi | cytosol | 3.1.3.- | NT5C or NT5M | -
HMR_4644 | 5,10-methylene-THF + dUMP <=> dihydrofolate + dTMP | cytosol | 2.1.1.45 | TYMS | 15375535, 15992031, 34155, 3567221, 8621617
HMR_4056 | dTMP + H2O => Pi + thymidine | cytosol | 3.1.3.5, 3.1.3.35 | ACP3 or NT5C2 or NT5C1A or NT5C3A or NT5C or NT5E or NT5C3B or RBAK or NT5C1B or NT5M | 14235544, 15262124, 15990964
HMR_4485 | 2-deoxy-D-ribose-1-phosphate + thymine <=> Pi + thymidine | cytosol | 2.4.2.1, 2.4.2.4 | TYMP or PNP | 15262124, 15990964
HMR_4637 | ADP + dTDP <=> ATP + dTMP | cytosol | 2.7.4.12, 2.7.4.9 | DTYMK | 8845311
HMR_4673 | ADP + dUTP <=> ATP + dUDP | cytosol | 2.7.4.6 | NME1-NME2 or NME3 or NME4 or NME5 or NME7 or NME6 or NME1 or NME2 | 132087
HMR_4675 | ATP + dUDP => ADP + dUTP | mitochondria | 2.7.4.6 | NME1-NME2 or NME3 or NME4 or NME5 or NME7 or NME6 or NME1 or NME2 | 132087
HMR_4643 | dUTP + H2O => dUMP + H+ + PPi | mitochondria | 3.6.1.23, 3.6.1.19 | ITPA or DUT | 8631816
HMR_6621 | dUTP + H2O + oxidized thioredoxin <=> thioredoxin + UTP | mitochondria | 1.17.4.1 | RRM2B or TXN or RRM1 or RRM2 | 6997299, 8483833
Ribonucleoside-Diphosphate Reductase | thioredoxin + UTP <=> dUTP + H2O + mitooxidized thioredoxin | mitochondria | 1.17.4.1 | - | 6997299, 8483833
HMR_6615 | dADP + dTTP <=> dATP + dTDP | mitochondria | 2.7.4.6 | NME1-NME2 or NME3 or NME4 or NME5 or NME7 or NME6 or NME1 or NME2 | 3026468
HMR_6612 | dADP + dTDP <=> dATP + dTMP | mitochondria | 2.7.4.9 | DTYMK | 8024690
HMR_4484 | dTMP + H2O => Pi + thymidine | mitochondria | 3.1.3.5, 3.1.3.35 | ACP3 or NT5C2 or NT5C1A or NT5C3A or NT5C or NT5E or NT5C3B or RBAK or NT5C1B or NT5M | 14235544, 15262124, 15990964
DTMP Kinase in Mitochondria | ATP + dTMP => ADP + dTDP | mitochondria | 2.7.4.12, 2.7.4.13, 2.7.4.9 | DTYMK | 17403938
HMR_6616 | dADP + dTTP <=> dATP + dTDP | nucleus | 2.7.4.6 | NME1-NME2 or NME3 or NME4 or NME5 or NME7 or NME6 or NME1 or NME2 | 3026468
HMR_3931 | H+ + NADPH + oxidized thioredoxin => NADP+ + thioredoxin | cytosol | 1.8.1.9 | TXNRD2 or TXNRD3 or TXNRD1 | 10462449, 11060283, 15110392
HMR_4008 | ADP + UDP <=> ATP + UMP | cytosol | 2.7.4.14, 2.7.4.4 | CMPK1 | 10462544, 11912132, 132087, 7581800, 8867780
HMR_3970 | H2O + UMP => Pi + uridine | cytosol | 3.1.3.5 | NT5C2 or NT5C1A or NT5C3A or NT5C or NT5E or NT5C3B or NT5C1B or NT5M | -
HMR_3969 | ITP + uridine => H+ + IDP + UMP | cytosol | 2.7.1.48 | UCK1 or UCK2 | -
HMR_4579 | Pi + uridine <=> ribose-1-phosphate + uracil | cytosol | 2.4.2.3 | UPP2 or UPP1 | 8339277
HMR_4343 | PRPP + uracil => PPi + UMP | cytosol | 2.4.2.9 | UPRT | -
HMR_4345 | 5,6-Dihydrouracil + NADP+ <=> H+ + NADPH + uracil | cytosol | 1.3.1.2 | DPYD | 15450176, 8429016
HMR_5299 | ATP + uridine => ADP + H+ + UMP | cytosol | 2.7.1.48 | UCK1 or UCK2 or UCKL1 | 11306702, 9923963
HMR_5352 | dUTP + uridine => dUDP + H+ + UMP | cytosol | 2.7.1.48 | UCK1 or UCK2 or UCKL1 | 11306702, 11494055, 64250, 9923963
HMR_4034 | 2 ATP + glutamine + H2O + HCO3- => 2 ADP + carbamoyl-phosphate + glutamate + 2 H+ + Pi | cytosol | 6.3.5.5 | CAD | 2472341, 29209, 8089153
HMR_4050 | H+ + N-carbamoyl-L-aspartate + Pi <=> aspartate + carbamoyl-phosphate | cytosol | 2.1.3.2 | CAD | 13319326, 29209
HMR_4036 | H+ + orotidine-5-phosphate => CO2 + UMP | cytosol | 4.1.1.23 | UMPS | 856170, 8631878, 9042911
HMR_4059 | H2O + UDP => H+ + Pi + UMP | endoplasmic reticulum | 3.6.1.5, 3.6.1.6 | ENTPD2 or ENTPD1 or ENTPD3 or CANT1 or ENTPD5 or ENTPD8 or ENTPD4 or ENTPD6 | 10858452
HMR_4060 | H2O + UDP => H+ + Pi + UMP | extracellular | 3.6.1.5, 3.6.1.6 | ENTPD2 or ENTPD1 or ENTPD3 or CANT1 or ENTPD5 or ENTPD8 or ENTPD4 or ENTPD6 | 10858452
HMR_4127 | H2O + UDP-glucose => glucose-1-phosphate + 2 H+ + UMP | cytosol | 3.6.1.8, 3.6.1.9, 3.6.1.45 | ENPP3 or NUDT14 or ENPP1 | 11579996, 11946484, 12429023, 12846830, 1315502, 2822037, 2848456, 3001038, 4403504, 7532398, 7860751, 8001561
HMR_4177 | CMP + H2O => cytidine + Pi | cytosol | 3.1.3.5 | ACP3 or NT5C2 or NT5C1A or NT5C3A or NT5C or NT5E or NT5C3B or RBAK or NT5C1B or NT5M | 7479738
HMR_4182 | cytidine + GTP => CMP + GDP + H+ | cytosol | 2.7.1.- | FAM20B or FN3KRP or NOL9 or FN3K or FGGY | -
HMR_4580 | cytidine + H2O => NH3 + uridine | cytosol | 3.5.4.5 | CDA or APOBEC4 | 17066440, 17560270, 17640070, 17672864, 18306229
HMR_4676 | cytidine + dUTP => CMP + dUDP + H+ | cytosol | 2.7.1.48 | UCK1 or UCK2 or UCKL1 | 11306702, 9923963
HMR_4179 | CMP + H2O => cytidine + Pi | extracellular | 3.1.3.5 | ACP3 or NT5C2 or NT5C1A or NT5C3A or NT5C or NT5E or NT5C3B or RBAK or NT5C1B or NT5M | 7479738
HMR_4192 | CTP + H2O => CDP + H+ + Pi | extracellular | 3.6.1.5 | ENTPD1 or ENTPD3 or ENTPD8 | 15652174, 16752921, 17095758
HMR_4183 | CDP + H2O => CMP + H+ + Pi | extracellular | 3.6.1.5 | ENTPD1 or ENTPD3 or ENTPD8 | 15652174, 16752921, 17095758
HMR_4210 | H+ + PEP + UDP => pyruvate + UTP | cytosol | 2.7.1.40 | PKM or PKLR | 1009117, 7154942
HMR_6627 | dTDP + H+ + PEP <=> dTTP + pyruvate | cytosol | 2.7.1.40 | PKM or PKLR | 8967971, 10585400
HMR_6614 | dADP + dTTP <=> dATP + dTDP | cytosol | 2.7.4.6 | NME1-NME2 or NME3 or NME4 or NME5 or NME7 or NME6 or NME1 or NME2 | 3026468
HMR_4635 | ADP + dTTP <=> ATP + dTDP | cytosol | 2.7.4.6 | NME1-NME2 or NME3 or NME4 or NME5 or NME7 or NME6 or NME1 or NME2 | 132087
HMR_4006 | ADP + UTP <=> ATP + UDP | cytosol | 2.7.4.6 | NME1-NME2 or NME3 or NME4 or NME5 or NME7 or NME6 or NME1 or NME2 | 132087
HMR_4032 | ATP + NH3 + UTP => ADP + CTP + H+ + Pi | cytosol | 6.3.4.2 | CTPS2 or CTPS1 | 10064135, 7695960, 8365402, 932036
HMR_4028 | ADP + CTP <=> ATP + CDP | cytosol | 2.7.4.6 | NME1-NME2 or NME3 or NME4 or NME5 or NME7 or NME6 or NME1 or NME2 | 132087
HMR_4194 | ATP + glutamine + H2O + UTP => ADP + CTP + glutamate + 2 H+ + Pi | cytosol | 6.3.4.2 | CTPS2 or CTPS1 | 16820675, 932036
HMR_4211 | H2O + UTP => H+ + PPi + UMP | extracellular | 3.6.1.19 | ITPA | 15652174, 16752921, 17095758
HMR_4346 | 5,6-Dihydrouracil + H2O => 3-ureidopropionate + H+ | cytosol | 3.5.2.2 | DPYSL2 or DPYSL3 or DPYS | 2827580
HMR_4470 | H+ + NADH + thymine => dihydrothymine + NAD+ | cytosol | 1.3.1.2 | DPYD | 1260500, 8615641
HMR_4736 | dihydrothymine + H2O => 3-ureidoisobutyrate + H+ | cytosol | 3.5.2.2 | DPYS | 17065093
HMR_4471 | H+ + NADH + thymine => dihydrothymine + NAD+ | mitochondria | 1.3.1.2 | DPYD | 1260500, 8615641
HMR_4472 | H+ + NADPH + thymine => dihydrothymine + NADP+ | cytosol | 1.3.1.2 | DPYD | 15450176
HMR_4577 | orotidine-5-phosphate + PPi <=> orotate + PRPP | cytosol | 2.4.2.10 | UMPS | 6338005
HMR_4575 | (S)-dihydroorotate [cytosol] + ubiquinone [mitochondria] <=> orotate [cytosol] + ubiquinol [mitochondria] | several | 1.3.5.2, 1.3.1.14 | DHODH | 184741, 199900, 216313, 2540819, 3733756, 6186531, 7196415, 8925840, 9179295
HMR_4608 | (S)-dihydroorotate + H2O <=> H+ + N-carbamoyl-L-aspartate | cytosol | 3.5.2.3 | CAD | 2903106, 4831620
HMR_6622 | thioredoxin + UTP => dUTP + H2O + oxidized thioredoxin | nucleus | 1.17.4.1 | RRM2B or TXN or RRM1 or RRM2 | 6997299, 8483833
HMR_6624 | deoxyuridine + dGTP => dGDP + dUMP + H+ | mitochondria | 2.7.1.21 | TK2 | 11812127
HMR_8072 | 2-deoxy-D-ribose-1-phosphate + H2O => deoxyribose + Pi | cytosol | - | - | -
2-Deoxyguanosine 5-Triphosphate Pyrophosphohydrolase | H2O + dGTP <=> H+ + PPi + dGMP | extracellular | 3.6.1.19 | ITPA | 15652174, 16752921, 17095758
DTTP Nucleotidohydrolase | H2O + dTTP <=> H+ + Pi + dTDP | extracellular | 3.6.1.39 | ENTPD1 or ENTPD3 or ENTPD8 | 1320895, 6097526, 6297538
DTDP Diphosphohydrolase | H2O + dTDP <=> H+ + Pi + dTMP | extracellular | 3.6.1.5 | ENTPD1 or ENTPD3 or ENTPD8 | 15652174, 16752921, 17095758

Subsystem: Pyrimidine metabolism